iXL608_Methylocystis bryophila (xinlia/GEM_iXL608): Membrane Lipid Metabolism
Organism: Methylocystis bryophila
21 reactions and 16 genes.
The model file names no subsystems; reactions are grouped by the subsystem or pathway that their identifiers have in BiGG, VMH, KEGG or MetaCyc, so a group may be only a fragment of its pathway.

1. CDP-Diacylglycerol pyrophostatase (Ecoli)
   0.02 CDPdiacylglycerol (E coli) + H2O => CMP + 0.02 Phosphatidate (E.coli) + 2 H+  (cytosol)
   Genes: DSM21852_04440

2. 3-hydroxyacyl-CoA dehydrogenase (acetoacetyl-CoA), EC 1.1.1.35
   Acetoacetyl-CoA + H+ + NADH => (S)-3-Hydroxybutanoyl-CoA + NAD+  (cytosol)
   Genes: DSM21852_12210

3. 3-hydroxyacyl-CoA dehydratase (3-hydroxybutanoyl-CoA), EC 4.2.1.150, 4.2.1.17, 4.2.1.55
   (S)-3-Hydroxybutanoyl-CoA => Crotonoyl-CoA + H2O  (cytosol)
   Genes: DSM21852_12210 or DSM21852_18310 or DSM21852_38800

4. 3-hydroxyacyl-CoA dehydrogenase (3-oxooctanoyl-CoA), EC 1.1.1.211, 1.1.1.35
   3-Oxooctanoyl-CoA + H+ + NADH => (S)-3-Hydroxyoctanoyl-CoA + NAD+  (cytosol)
   Genes: DSM21852_12210

5. 3-hydroxyacyl-CoA dehydratase (3-hydroxyoctanoyl-CoA), EC 4.2.1.17, 4.2.1.74
   (S)-3-Hydroxyoctanoyl-CoA => Trans-Oct-2-enoyl-CoA + H2O  (cytosol)
   Genes: DSM21852_12210 or DSM21852_18310 or DSM21852_38800

6. 3-hydroxyacyl-CoA dehydrogenase (3-oxodecanoyl-CoA), EC 1.1.1.211, 1.1.1.35
   3-Oxodecanoyl-CoA + H+ + NADH => (S)-3-Hydroxydecanoyl-CoA + NAD+  (cytosol)
   Genes: DSM21852_12210

7. 3-hydroxyacyl-CoA dehydratase (3-hydroxydecanoyl-CoA), EC 4.2.1.17, 4.2.1.74
   (S)-3-Hydroxydecanoyl-CoA => Trans-Dec-2-enoyl-CoA + H2O  (cytosol)
   Genes: DSM21852_12210 or DSM21852_18310 or DSM21852_38800

8. 3-hydroxyacyl-CoA dehydrogenase (3-oxododecanoyl-CoA), EC 1.1.1.211, 1.1.1.35
   3-Oxododecanoyl-CoA + H+ + NADH => (S)-3-Hydroxydodecanoyl-CoA + NAD+  (cytosol)
   Genes: DSM21852_12210

9. 3-hydroxyacyl-CoA dehydratase (3-hydroxydodecanoyl-CoA), EC 4.2.1.17, 4.2.1.74
   (S)-3-Hydroxydodecanoyl-CoA => Trans-Dodec-2-enoyl-CoA + H2O  (cytosol)
   Genes: DSM21852_12210 or DSM21852_18310 or DSM21852_38800

10. 3-hydroxyacyl-CoA dehydrogenase (3-oxotetradecanoyl-CoA), EC 1.1.1.211, 1.1.1.35
   3-Oxotetradecanoyl-CoA + H+ + NADH => (S)-3-Hydroxytetradecanoyl-CoA + NAD+  (cytosol)
   Genes: DSM21852_12210

11. 3-hydroxyacyl-CoA dehydratase (3-hydroxytetradecanoyl-CoA), EC 4.2.1.17, 4.2.1.74
   (S)-3-Hydroxytetradecanoyl-CoA => Trans-Tetradec-2-enoyl-CoA + H2O  (cytosol)
   Genes: DSM21852_12210 or DSM21852_18310 or DSM21852_38800

12. 3-hydroxyacyl-CoA dehydrogenase (3-oxohexadecanoyl-CoA), EC 1.1.1.211, 1.1.1.35
   3-Oxohexadecanoyl-CoA + H+ + NADH => (S)-3-Hydroxyhexadecanoyl-CoA + NAD+  (cytosol)
   Genes: DSM21852_12210

13. 3-hydroxyacyl-CoA dehydratase (3-hydroxyhexadecanoyl-CoA), EC 4.2.1.17, 4.2.1.74
   (S)-3-Hydroxyhexadecanoyl-CoA => Trans-Hexadec-2-enoyl-CoA + H2O  (cytosol)
   Genes: DSM21852_12210 or DSM21852_18310 or DSM21852_38800

14. 3-ketoacyl-CoA thiolase, EC 2.3.1.9
   Acetoacetyl-CoA + CoA => 2 Acetyl-CoA  (cytosol)
   Genes: DSM21852_12200 or DSM21852_18320 or DSM21852_33530

15. Acetyl-CoA C-acyltransferase (butanoyl-CoA) (r), EC 2.3.1.16, 2.3.1.9
   Butanoyl-CoA + Acetyl-CoA => 3-Oxohexanoyl-CoA + CoA  (cytosol)
   Genes: DSM21852_12200 or DSM21852_18320 or DSM21852_33530

16. 3-hydroxyacyl-CoA dehydrogenase (3-oxohexanoyl-CoA), EC 1.1.1.211, 1.1.1.35
   3-Oxohexanoyl-CoA + H+ + NADH => (S)-3-Hydroxyhexanoyl-CoA + NAD+  (cytosol)
   Genes: DSM21852_12210

17. 3-hydroxyacyl-CoA dehydratase (3-hydroxyhexanoyl-CoA), EC 4.2.1.17, 4.2.1.74
   (S)-3-Hydroxyhexanoyl-CoA => Trans-Hex-2-enoyl-CoA + H2O  (cytosol)
   Genes: DSM21852_12210 or DSM21852_18310 or DSM21852_38800

18. Acetyl-CoA carboxylase, EC 6.4.1.2
   Bicarbonate + Acetyl-CoA + ATP => Malonyl CoA + ADP + H+ + Phosphate  (cytosol)
   Genes: DSM21852_08120 or DSM21852_17780 or DSM21852_36390 or DSM21852_36400

19. Malonyl-CoA-ACP transacylase, EC 2.3.1.-, 2.3.1.0, 2.3.1.39, 2.3.1.85, 2.3.1.86
   Acyl carrier protein + Malonyl CoA => CoA + Malonyl-[acyl-carrier protein]  (cytosol)
   Genes: DSM21852_03290

20. Beta-ketoacyl-ACP synthase, EC 2.3.1.-, 2.3.1.179, 2.3.1.180, 2.3.1.41, 2.3.1.85, 2.3.1.86
   Acetyl-ACP + H+ + Malonyl-[acyl-carrier protein] => Acyl carrier protein + Acetoacetyl-ACP + CO2  (cytosol)
   Genes: DSM21852_10250 or DSM21852_15230

21. Beta-ketoacyl-ACP synthase (2), EC 2.3.1.180
   Acetyl-CoA + H+ + Malonyl-[acyl-carrier protein] => Acetoacetyl-ACP + CO2 + CoA  (cytosol)
   Genes: DSM21852_13600 or DSM21852_16970

Genes: DSM21852_12200, DSM21852_18320, DSM21852_33530, DSM21852_08120, DSM21852_17780, DSM21852_36390, DSM21852_36400, DSM21852_04440, DSM21852_12210, DSM21852_18310, DSM21852_38800, DSM21852_10250, DSM21852_15230, DSM21852_13600, DSM21852_16970, DSM21852_03290